A KEGG organism pathway
Organism: Microbacterium sp. XT11 (Prokaryotes > Bacteria > Actinomycetota > Microbacterium)
Derived from the reference map by orthology, which does not show that the pathway is active here.
Only part of this genome's gene assignments is listed here.

Reactions:
  L-Alanine => L-Alanyl-tRNA. ATP + L-Alanine + tRNA(Ala) <=> AMP + Diphosphate + L-Alanyl-tRNA (R03038, EC 6.1.1.7). Catalysed by alanyl-tRNA synthetase: AB663_002148.
  L-Arginine => L-Arginyl-tRNA(Arg). ATP + L-Arginine + tRNA(Arg) <=> AMP + Diphosphate + L-Arginyl-tRNA(Arg) (R03646, EC 6.1.1.19). Catalysed by arginyl-tRNA synthetase: AB663_002109.
  L-Asparaginyl-tRNA(Asn) => L-Aspartyl-tRNA(Asn). L-Asparaginyl-tRNA(Asn) + L-Glutamate + Orthophosphate + ADP <=> L-Aspartyl-tRNA(Asn) + L-Glutamine + ATP + H2O (R04212, EC 6.3.5.6). Catalysed by aspartyl-tRNA(Asn)/glutamyl-tRNA(Gln) amidotransferase subunit B: AB663_002426.
  Glutaminyl-tRNA => L-Glutamyl-tRNA(Gln). Glutaminyl-tRNA + L-Glutamate + Orthophosphate + ADP <=> L-Glutamyl-tRNA(Gln) + L-Glutamine + ATP + H2O (R03905, EC 6.3.5.7). Catalysed by aspartyl-tRNA(Asn)/glutamyl-tRNA(Gln) amidotransferase subunit B: AB663_002426.
  L-Histidine => L-Histidyl-tRNA(His). ATP + L-Histidine + tRNA(His) <=> AMP + Diphosphate + L-Histidyl-tRNA(His) (R03655, EC 6.1.1.21). Catalysed by histidyl-tRNA synthetase: AB663_001805.
  L-Isoleucine => L-Isoleucyl-tRNA(Ile). ATP + L-Isoleucine + tRNA(Ile) <=> AMP + Diphosphate + L-Isoleucyl-tRNA(Ile) (R03656, EC 6.1.1.5). Catalysed by isoleucyl-tRNA synthetase: AB663_002828.
  L-Lysine => L-Lysyl-tRNA. ATP + L-Lysine + tRNA(Lys) <=> AMP + Diphosphate + L-Lysyl-tRNA (R03658, EC 6.1.1.6). Catalysed by lysyl-tRNA synthetase, class II: AB663_001374.
  L-Methionine => L-Methionyl-tRNA. ATP + L-Methionine + tRNA(Met) <=> AMP + Diphosphate + L-Methionyl-tRNA (R03659, EC 6.1.1.10). Catalysed by methionyl-tRNA synthetase: AB663_003260.
  L-Methionyl-tRNA + 10-Formyltetrahydrofolate <=> Tetrahydrofolate + N-Formylmethionyl-tRNA (R03940, EC 2.1.2.9). Catalysed by methionyl-tRNA formyltransferase: AB663_002527.
  L-Phenylalanine => L-Phenylalanyl-tRNA(Phe). ATP + L-Phenylalanine + tRNA(Phe) <=> AMP + Diphosphate + L-Phenylalanyl-tRNA(Phe) (R03660, EC 6.1.1.20). Catalysed by phenylalanyl-tRNA synthetase beta chain: AB663_003047.
  L-Serine => L-Seryl-tRNA(Ser). ATP + L-Serine + tRNA(Ser) <=> AMP + Diphosphate + L-Seryl-tRNA(Ser) (R03662, EC 6.1.1.11). Catalysed by seryl-tRNA synthetase: AB663_001380.
  L-Tryptophan => L-Tryptophanyl-tRNA(Trp). ATP + L-Tryptophan + tRNA(Trp) <=> AMP + Diphosphate + L-Tryptophanyl-tRNA(Trp) (R03664, EC 6.1.1.2). Catalysed by tryptophanyl-tRNA synthetase: AB663_003212.
  L-Valine => L-Valyl-tRNA(Val). ATP + L-Valine + tRNA(Val) <=> AMP + Diphosphate + L-Valyl-tRNA(Val) (R03665, EC 6.1.1.9). Catalysed by valyl-tRNA synthetase: AB663_002836.
  L-Glutamate => L-Glutamyl-tRNA(Glu). tRNA(Glu) + L-Glutamate + ATP <=> L-Glutamyl-tRNA(Glu) + Diphosphate + AMP (R05578, EC 6.1.1.17). Catalysed by glutamyl-tRNA synthetase: AB663_002325.
  L-Serine => L-Seryl-tRNA(Sec). ATP + L-Serine + tRNA(Sec) <=> AMP + Diphosphate + L-Seryl-tRNA(Sec) (R08218, EC 6.1.1.11). Catalysed by seryl-tRNA synthetase: AB663_001380.

Other genes on the map:
  AB663_0033: tRNA-Arg [K14219]
  AB663_0008: tRNA-Glu [K14224]
  AB663_0038: tRNA-Phe [K14231]
  AB663_0040: tRNA-Trp [K14235]

This pathway is Aminoacyl-tRNA biosynthesis - Microbacterium sp. XT11.
KEGG pathway mix00970
Class: Genetic Information Processing > Translation
